One subsystem of C_comes_ATCC27758 (cumbof/muODE), a genome-scale metabolic model of an organism or community that the file does not name: 10 reactions and 2 genes.

- ATP + L-Glutamate + 10-Formyltetrahydrofolate -> H+ + ADP + Phosphate + 10-Formyl-THF-L-glutamate in the cytosol. 10-Formyltetrahydrofolate:L-glutamate ligase (ADP-forming) (EC 6.3.2.12), encoded by NZ_DS499533_1_57.
- ABEE + 6-hydroxymethyl dihydropterin -> H2O + Dihydropteroate in the cytosol. 2-amino-4-hydroxy-6-hydroxymethyl-7,8-dihydropteridine:4-aminobenzoate 2-amino-4-hydroxydihydropteridine-6-methenyltransferase (EC 2.5.1.15), no gene assigned.
- ATP + L-Glutamate + Dihydropteroate -> H+ + ADP + Phosphate + Dihydrofolate in the cytosol. 7,8-dihydropteroate:L-glutamate ligase (ADP-forming) (EC 6.3.2.12), encoded by NZ_DS499533_1_57.
- NAD + Tetrahydrofolate <-> H+ + NADH + Dihydrofolate in the cytosol. 5,6,7,8-Tetrahydrofolate:NAD+ oxidoreductase (EC 1.5.1.3), encoded by NZ_DS499551_1_37.
- NADP + Tetrahydrofolate <-> H+ + NADPH + Dihydrofolate in the cytosol. 5,6,7,8-Tetrahydrofolate:NADP+ oxidoreductase (EC 1.5.1.3), encoded by NZ_DS499551_1_37.
- NAD + Dihydrofolate <-> H+ + NADH + Folate in the cytosol. Dihydrofolate:NAD+ oxidoreductase (EC 1.5.1.3), encoded by NZ_DS499551_1_37.
- H+ + NADPH + Folate -> NADP + Dihydrofolate in the cytosol. Dihydrofolate:NADP+ oxidoreductase (EC 1.5.1.3), encoded by NZ_DS499551_1_37.
- 2 H+ + 2 NADPH + Folate -> 2 NADP + Tetrahydrofolate in the cytosol. 5,6,7,8-tetrahydrofolate:NADP+ oxidoreductase (EC 1.5.1.3), encoded by NZ_DS499551_1_37.
- 2 H+ + 2 NADH + Folate -> 2 NAD + Tetrahydrofolate in the cytosol. 5,6,7,8-Tetrahydrofolate:NAD+ oxidoreductase (EC 1.5.1.3), encoded by NZ_DS499551_1_37.
- ABEE + 2-Amino-4-hydroxy-6-hydroxymethyl-7-8-dihydropteridinediphosphate -> H+ + PPi + Dihydropteroate in the cytosol. 2-amino-4-hydroxy-6-hydroxymethyl-7,8-dihydropteridine-diphosphate:4-aminobenzoate 2-amino-4-hydroxydihydropteridine-6-methenyltransferase (EC 2.5.1.15), no gene assigned.

Subsystem: tetrahydrofolate biosynthesis